blankName (saracardoso/Metabolic_Models): Fatty acid biosynthesis
Organism: Homo sapiens
77 reactions and 27 genes.

reaction | equation | compartment | EC | gene rule | PMID
MAR00709 | H2O + palmitoyl-CoA => CoA + H+ + palmitate | peroxisome | 3.1.2.2, 3.1.2.22 | ACOT7 or ACOT2 or PPT1 or BAAT or ACOT4 or ACOT1 or ACOT6 or PPT2 or EGFL8 | 10092594, 6151837
MAR02172 | dodecanoyl-[ACP] + H2O => [ACP] + H+ + lauric acid | cytosol | 3.1.2.14, 3.1.2.21 | OLAH or FASN | -
MAR02150 | [ACP] + acetyl-CoA => acetyl-[ACP] + CoA | cytosol | 2.3.1.85 | FASN | 11750882, 4452359, 6137188, 7567999, 7834997, 8962082
MAR02151 | [ACP] + malonyl-CoA => CoA + malonyl-[ACP] | cytosol | 2.3.1.85, 2.3.1.39 | MCAT or FASN | 11750882, 12882974, 4452359, 6137188, 7567999, 7834997, 8962082
MAR02322: 3-Oxoacyl-Acp Synthase, Mitochondrial Polyunsaturated Fatty Acid Biosynthesis | H+ + hexadecanoyl-[ACP] + malonyl-[ACP] => [ACP] + CO2 + 3-Oxostearoyl-ACP | cytosol | 2.3.1.85 | OXSM | 11750882, 4452359, 6137188, 7567999, 7834997, 8962082
MAR02323: Fatty Acid Synthase Polyunsaturated Fatty Acid Biosynthesis | H+ + NADPH + 3-Oxostearoyl-ACP => NADP+ + 3-Hydroxystearoyl-ACP | cytosol | 2.3.1.85 | FASN | 11750882, 4452359, 6137188, 7567999, 7834997, 8962082
MAR02325: Fatty Acid Synthase Polyunsaturated Fatty Acid Biosynthesis | 3-Hydroxystearoyl-ACP => H2O + (2E)-Octadecenoyl-ACP | cytosol | 2.3.1.85 | FASN | 7567999
MAR02327: Fatty Acid Synthase Polyunsaturated Fatty Acid Biosynthesis | H+ + NADPH + (2E)-Octadecenoyl-ACP => NADP+ + Stearoyl-ACP | cytosol | 2.3.1.85 | FASN | 7567999
MAR02329: Oleoyl-Acp Hydrolase | H2O + Stearoyl-ACP => [ACP] + H+ + stearate | cytosol | 2.3.1.85 | OLAH | 7567999
MAR02177 | H2O + tetradecanoyl-[ACP] => [ACP] + H+ + myristic acid | cytosol | 3.1.2.14, 2.3.1.85 | OLAH or FASN | -
MAR02182 | H2O + hexadecanoyl-[ACP] => [ACP] + H+ + palmitate | cytosol | 3.1.2.14, 2.3.1.85 | OLAH or FASN | 7567999
MAR11305: Fas180 | 3 H+ + malonyl-CoA + 2 NADPH + palmitate => CO2 + CoA + H2O + 2 NADP+ + stearate | cytosol | 2.7.1.91 | - | 22041191
MAR02248 | H2O + tridecanoyl-[ACP] => [ACP] + H+ + tridecylic acid | cytosol | 3.1.2.14, 2.3.1.85 | OLAH or FASN | -
MAR02253 | H2O + pentadecanoyl-[ACP] => [ACP] + H+ + pentadecylic acid | cytosol | 3.1.2.14, 2.3.1.85 | OLAH or FASN | -
MAR02258 | H2O + heptadecanoyl-[ACP] => [ACP] + H+ + margaric acid | cytosol | 3.1.2.14, 2.3.1.85 | OLAH or FASN | -
MAR00145: Fatty Acyl Coenzyme A Desaturase (N-C18:2CoA -> N-C18:3CoA) | H+ + linolenoyl-CoA + NADH + O2 => (6Z,9Z,12Z,15Z)-octadecatetraenoyl-CoA + 2 H2O + NAD+ | cytosol | 1.14.19.1 | FADS2 | -
MAR00745: Fatty-Acyl Coenzyme A Elongation (N-C20:4CoA) | (6Z,9Z,12Z,15Z)-octadecatetraenoyl-CoA + 5 H+ + malonyl-CoA + 4 NADPH + O2 => (8Z,11Z,14Z,17Z)-eicosatetraenoyl-CoA + CO2 + CoA + 3 H2O + 4 NADP+ | cytosol | 2.3.1.86 | ELOVL5 or ELOVL4 or ELOVL6 or ELOVL2 | 11138005, 15189125
MAR00186: Fatty Acyl Coenzyme A Desaturase (N-C20:4CoA -> N-C20:5CoA) | (8Z,11Z,14Z,17Z)-eicosatetraenoyl-CoA + H+ + NADH + O2 => (5Z,8Z,11Z,14Z,17Z)-eicosapentaenoyl-CoA + 2 H2O + NAD+ | cytosol | 1.14.19.1 | FADS1 | -
MAR00749: Fatty-Acyl Coenzyme A Elongation (N-C20:5CoA) | (5Z,8Z,11Z,14Z,17Z)-eicosapentaenoyl-CoA + 5 H+ + malonyl-CoA + 4 NADPH + O2 => (7Z,10Z,13Z,16Z,19Z)-docosapentaenoyl-CoA + CO2 + CoA + 3 H2O + 4 NADP+ | cytosol | 2.3.1.86 | ELOVL5 or ELOVL4 or ELOVL6 or ELOVL2 | 11138005, 15189125
MAR00152: Fatty Acyl Coenzyme A Desaturase (N-C18:2CoA -> N-C18:3CoA) | H+ + linoleoyl-CoA + NADH + O2 => gamma-linolenoyl-CoA + 2 H2O + NAD+ | cytosol | 1.14.99.25 | FADS2 or FADS1 | -
MAR00743: Fatty-Acyl Coenzyme A Elongation (N-C18:3CoA) | gamma-linolenoyl-CoA + 5 H+ + malonyl-CoA + 4 NADPH + O2 => CO2 + CoA + dihomo-gamma-linolenoyl-CoA + 3 H2O + 4 NADP+ | cytosol | 2.3.1.86 | ELOVL5 or ELOVL4 or ELOVL6 or ELOVL2 | 11138005, 15189125
MAR00181: Fatty Acyl Coenzyme A Desaturase (N-C20:3CoA -> N-C20:4CoA) | dihomo-gamma-linolenoyl-CoA + H+ + NADH + O2 => arachidonyl-CoA + 2 H2O + NAD+ | cytosol | 1.14.19.1 | FADS1 | -
MAR00747: Fatty-Acyl Coenzyme A Elongation (N-C20:4CoA) | arachidonyl-CoA + 5 H+ + malonyl-CoA + 4 NADPH + O2 => (7Z,10Z,13Z,16Z)-docosatetraenoyl-CoA + CO2 + CoA + 3 H2O + 4 NADP+ | cytosol | 2.3.1.86 | ELOVL5 or ELOVL4 or ELOVL6 or ELOVL2 | 11138005, 15189125
MAR00205: Fatty Acyl Coenzyme A Desaturase (N-C22:4CoA -> N-C22:5CoA) | H+ + NADH + O2 + (7Z,10Z,13Z,16Z)-docosatetraenoyl-CoA => (4Z,7Z,10Z,13Z,16Z)-docosapentaenoyl-CoA + 2 H2O + NAD+ | peroxisome | 1.14.19.1 | - | -
MAR00218: Fatty Acyl Coenzyme A Desaturase (N-C22:5CoA -> N-C22:6CoA) | H+ + NADH + O2 + (7Z,10Z,13Z,16Z,19Z)-docosapentaenoyl-CoA => (4Z,7Z,10Z,13Z,16Z,19Z)-docosahexaenoyl-CoA + 2 H2O + NAD+ | peroxisome | 1.14.19.1 | - | -
MAR01036: Fatty Acyl Coenzyme A Synthase (N-C8:0CoA), Lumped Reaction | acetyl-CoA + 9 H+ + 3 malonyl-CoA + 6 NADPH => 3 CO2 + 3 CoA + 3 H2O + 6 NADP+ + octanoyl-CoA | cytosol | 2.3.1.86 | FASN | 11756679, 15507492, 2669958
MAR01012: Fatty Acyl Coenzyme A Synthase (N-C10:0CoA) | 3 H+ + malonyl-CoA + 2 NADPH + octanoyl-CoA => CO2 + CoA + decanoyl-CoA + H2O + 2 NADP+ | cytosol | 2.3.1.86 | - | 11756679, 15507492, 2669958
MAR01019: Fatty-Acyl Coenzyme A Synthase (N-C12:0CoA) | decanoyl-CoA + 3 H+ + malonyl-CoA + 2 NADPH => CO2 + CoA + H2O + lauroyl-CoA + 2 NADP+ | cytosol | 2.3.1.86 | - | 11756679, 15507492
MAR01024: Fatty-Acyl Coenzyme A Synthase (N-C14:0CoA) | 3 H+ + lauroyl-CoA + malonyl-CoA + 2 NADPH => CO2 + CoA + H2O + myristoyl-CoA + 2 NADP+ | cytosol | 2.3.1.86 | - | 11756679, 15507492, 2669958
MAR01031: Fatty-Acyl Coenzyme A Synthase (N-C16:0CoA) | 3 H+ + malonyl-CoA + myristoyl-CoA + 2 NADPH => CO2 + CoA + H2O + 2 NADP+ + palmitoyl-CoA | cytosol | 2.3.1.86 | - | 11756679, 15507492, 2669958
MAR00144: Palmitoyl Coenzyme A Desaturase (N-C16:0CoA -> N-C16:1CoA) | H+ + NADH + O2 + palmitoyl-CoA => 2 H2O + NAD+ + palmitoleoyl-CoA | cytosol | 1.14.19.1 | SCD | 14967823
MAR03618: RE3241C | H+ + malonyl-CoA + palmitoleoyl-CoA => CO2 + CoA + 3-Oxo-Cis-9-Octadecenoyl Coenzyme A | cytosol | 2.3.1.16 | ELOVL5 or ELOVL4 or ELOVL6 or ELOVL2 | 10970790
MAR03620: RE3242C | H+ + NADPH + 3-Oxo-Cis-9-Octadecenoyl Coenzyme A <=> NADP+ + 3(S)-Hydroxy-Cis-9-Octadecenoyl Coenzyme A | cytosol | 2.3.1.16 | - | 10970790
MAR03623: RE3243C | 3(S)-Hydroxy-Cis-9-Octadecenoyl Coenzyme A <=> H2O + Trans,Cis-2,9-Octadecadienoyl Coenzyme A | cytosol | 4.2.1.17 | - | 10970790, 11567032, 2114179
MAR03745: RE3244C | H+ + NADPH + Trans,Cis-2,9-Octadecadienoyl Coenzyme A <=> NADP+ + oleoyl-CoA | cytosol | 5.1.99.4 | - | 10970790
MAR00149: Fatty Acyl Coenzyme A Desaturase (N-C18:1CoA -> N-C18:2CoA) | H+ + NADH + O2 + oleoyl-CoA => (6Z,9Z)-octadecadienoyl-CoA + 2 H2O + NAD+ | cytosol | 1.14.99.25 | FADS2 | -
MAR01032: Fatty-Acyl Coenzyme A Synthase (N-C18:0CoA) | 3 H+ + malonyl-CoA + 2 NADPH + palmitoyl-CoA => CO2 + CoA + H2O + 2 NADP+ + stearoyl-CoA | cytosol | 2.3.1.86 | - | 11756679, 15507492, 2669958
MAR00146: Stearoyl Coenzyme A Desaturase (N-C18:0CoA -> N-C18:1CoA) | H+ + NADH + O2 + stearoyl-CoA => 2 H2O + NAD+ + oleoyl-CoA | cytosol | 1.14.19.1 | SCD | 14967823
MAR00147: Stearoyl Coenzyme A Desaturase (N-C18:0CoA -> N-C18:1CoA) | H+ + NADH + O2 + stearoyl-CoA => 2 H2O + NAD+ + 11-Octadecenoyl Coenzyme A | cytosol | 1.14.19.1 | SCD | 14967823
MAR00150: Fatty Acyl Coenzyme A Desaturase (N-C18:1CoA -> N-C18:2CoA) | H+ + NADH + O2 + 11-Octadecenoyl Coenzyme A => (6Z,9Z)-octadecadienoyl-CoA + 2 H2O + NAD+ | cytosol | 1.14.19.1 | FADS2 | -
MAR00148: Stearoyl Coenzyme A Desaturase (N-C18:0CoA -> N-C18:1CoA) | H+ + NADH + O2 + stearoyl-CoA => (2E)-octadecenoyl-CoA + 2 H2O + NAD+ | cytosol | 1.14.19.1 | SCD | 14967823
MAR00151: Fatty Acyl Coenzyme A Desaturase (N-C18:1CoA -> N-C18:2CoA) | (2E)-octadecenoyl-CoA + H+ + NADH + O2 => (6Z,9Z)-octadecadienoyl-CoA + 2 H2O + NAD+ | cytosol | 1.14.99.25 | FADS2 | -
MAR09938: Desaturation of Myristic Acid to 9-Tetradecenoic Acid | H+ + myristoyl-CoA + NADH + O2 => 2 H2O + NAD+ + Tetradecenoyl Coenzyme A (N-C14:1) | cytosol | 1.14.19.1 | FADS2 | -
MAR01471: B-Ketoacyl Synthetase (Palmitate, N-C16:0) | acetyl-CoA + 20 H+ + 7 malonyl-CoA + 14 NADPH => 7 CO2 + 8 CoA + 6 H2O + 14 NADP+ + palmitate | cytosol | 2.3.1.85 | - | 11756679, 15507492, 2669958
MAR02185: (3R)-3-Hydroxytetradecanoyl-[Acyl-Carrier-Protein]:NADP+ Oxidoreductase Fatty Acid Biosynthesis | HMA + NADP+ => 3-oxotetradecanoyl-[ACP] + H+ + NADPH | cytosol | 2.3.1.85 | FASN | 11750882, 4452359, 6137188, 7567999, 7834997, 8962082
MAR02487: Palmitoyl Coenzyme A Hydrolase | H2O + stearoyl-CoA <=> CoA + H+ + stearate | mitochondria | 3.1.2.2 | ACOT7 or ACOT2 | 10092594, 10578051, 16103133, 16940157, 9153233
MAR02488: Palmitoyl Coenzyme A Hydrolase | H2O + stearoyl-CoA <=> CoA + H+ + stearate | peroxisome | 3.1.2.2 | ACOT8 or BAAT or ACOT4 | 10092594, 10578051, 16103133, 16940157, 9153233
MAR02494: RE0569E | H+ + malonyl-CoA + eicosanoyl-CoA => CO2 + CoA + 3-oxodocosanoyl-CoA | extracellular | - | LOXL2 | 10479480
MAR02496: RE0572N | H+ + NADPH + (2E)-docosenoyl-CoA <=> NADP+ + docosanoyl-CoA | nucleus | - | CINP | 10479480
MAR02498: RE0573N | H+ + docosanoyl-CoA + malonyl-CoA => CoA + CO2 + 3-oxotetracosanoyl-CoA | nucleus | - | HIRIP3 | 10479480
MAR02500: Palmitoyl Coenzyme A Hydrolase | eicosanoyl-CoA + H2O <=> CoA + H+ + eicosanoate | mitochondria | 3.1.2.2 | ACOT7 or ACOT2 | 10092594, 10578051, 16103133, 16940157, 9153233
MAR02502: Palmitoyl Coenzyme A Hydrolase | eicosanoyl-CoA + H2O <=> CoA + H+ + eicosanoate | peroxisome | 3.1.2.2 | ACOT8 or BAAT or ACOT4 | 10092594, 10578051, 16103133, 16940157, 9153233
MAR02504: Palmitoyl Coenzyme A Hydrolase | docosanoyl-CoA + H2O <=> CoA + H+ + behenic acid | mitochondria | 3.1.2.2 | ACOT7 or ACOT2 | 10092594, 10578051, 16103133, 16940157, 9153233
MAR02506: Palmitoyl Coenzyme A Hydrolase | docosanoyl-CoA + H2O <=> CoA + H+ + behenic acid | peroxisome | 3.1.2.2 | ACOT8 or BAAT or ACOT4 | 10092594, 10578051, 16103133, 16940157, 9153233
MAR02507: Palmitoyl Coenzyme A Hydrolase | H2O + tetracosanoyl-CoA <=> CoA + H+ + lignocerate | mitochondria | 3.1.2.2 | ACOT7 or ACOT2 | 10092594, 10578051, 16103133, 16940157, 9153233
MAR02508: Palmitoyl Coenzyme A Hydrolase | H2O + tetracosanoyl-CoA <=> CoA + H+ + lignocerate | peroxisome | 3.1.2.2 | ACOT8 or BAAT or ACOT4 | 10092594, 10578051, 16103133, 16940157, 9153233
MAR02517: RE0580L | H+ + palmitoyl-CoA + malonyl-CoA => CoA + CO2 + 3-oxooctadecanoyl-CoA | lysosome | 3.1.2.2 | CTSA | 10479480
MAR02519: RE0580R | H+ + malonyl-CoA + palmitoyl-CoA => CO2 + CoA + 3-oxooctadecanoyl-CoA | endoplasmic reticulum | 3.1.2.2 | ELOVL5 or ELOVL1 or ELOVL6 or ELOVL2 | 10479480
MAR02521: RE0581R | H+ + NADPH + 3-oxooctadecanoyl-CoA <=> NADP+ + 3-hydroxyoctadecanoyl-CoA | endoplasmic reticulum | 2.7.4.9 | ELOVL1 | 10479480
MAR02523: RE0582N | 3-hydroxyoctadecanoyl-CoA <=> H2O + (2E)-octadecenoyl-CoA | nucleus | 2.7.4.9 | HIRIP3 | 10479480
MAR02525: RE0583N | H+ + NADPH + (2E)-octadecenoyl-CoA <=> NADP+ + stearoyl-CoA | nucleus | 2.7.4.6 | ANAPC11 | 10479480
MAR03619: RE3241R | H+ + malonyl-CoA + palmitoleoyl-CoA => CO2 + CoA + 3-Oxo-Cis-9-Octadecenoyl Coenzyme A | endoplasmic reticulum | 2.3.1.16 | ELOVL5 or ELOVL1 or ELOVL6 or ELOVL2 | 10970790
MAR03621: RE3242R | H+ + NADPH + 3-Oxo-Cis-9-Octadecenoyl Coenzyme A <=> NADP+ + 3(S)-Hydroxy-Cis-9-Octadecenoyl Coenzyme A | endoplasmic reticulum | 4.2.1.17 | ELOVL1 | 10970790
MAR03624: RE3243R | 3(S)-Hydroxy-Cis-9-Octadecenoyl Coenzyme A <=> H2O + Trans,Cis-2,9-Octadecadienoyl Coenzyme A | endoplasmic reticulum | 4.2.1.17 | ELOVL1 | 10970790, 11567032, 2114179
MAR03749: RE3244R | H+ + NADPH + Trans,Cis-2,9-Octadecadienoyl Coenzyme A <=> NADP+ + oleoyl-CoA | endoplasmic reticulum | - | ELOVL1 | 10970790
MAR03604: RE3224R | H+ + malonyl-CoA + oleoyl-CoA => CO2 + CoA + 3-oxo-11-cis-eicosenoyl-CoA | endoplasmic reticulum | - | ELOVL5 or ELOVL1 or ELOVL6 or ELOVL2 | 10970790
MAR03607: RE3227R | H+ + NADPH + 3-oxo-11-cis-eicosenoyl-CoA <=> NADP+ + 3(S)-hydroxy-11-cis-eicosenoyl-CoA | endoplasmic reticulum | - | ELOVL1 | 10970790
MAR03608: RE3228R | 3(S)-hydroxy-11-cis-eicosenoyl-CoA <=> H2O + trans,cis-2,11-eicosadienoyl-CoA | endoplasmic reticulum | - | ELOVL1 | 10970790
MAR03609: RE3229R | H+ + NADPH + trans,cis-2,11-eicosadienoyl-CoA <=> (11Z)-eicosenoyl-CoA + NADP+ | endoplasmic reticulum | - | ELOVL1 | 10970790
MAR03605: RE3225R | (11Z)-eicosenoyl-CoA + H+ + malonyl-CoA => CO2 + CoA + 3-oxo-13cis-docosenoyl-CoA | endoplasmic reticulum | - | ELOVL5 or ELOVL1 or ELOVL6 or ELOVL2 | 10970790
MAR03610: RE3230R | H+ + NADPH + 3-oxo-13cis-docosenoyl-CoA <=> NADP+ + 3(S)-hydroxy-13-cis-docosenoyl-CoA | endoplasmic reticulum | - | ELOVL1 | 10970790
MAR03611: RE3231R | 3(S)-hydroxy-13-cis-docosenoyl-CoA <=> H2O + trans,cis-2,13-docosadienoyl-CoA | endoplasmic reticulum | - | ELOVL1 | 10970790
MAR03612: RE3232R | H+ + NADPH + trans,cis-2,13-docosadienoyl-CoA <=> (13Z)-docosenoyl-CoA + NADP+ | endoplasmic reticulum | - | ELOVL1 | 10970790
MAR03606: RE3226R | (13Z)-docosenoyl-CoA + H+ + malonyl-CoA => CO2 + CoA + 3-oxo-cis-15-tetracosaenoyl-CoA | endoplasmic reticulum | - | ELOVL5 or ELOVL1 or ELOVL6 or ELOVL2 | 10970790
MAR03615: RE3234R | H+ + NADPH + 3-oxo-cis-15-tetracosaenoyl-CoA <=> NADP+ + 3(S)-hydroxy-cis-15-tetracosaenoyl-CoA | endoplasmic reticulum | 1.1.1.35 | ELOVL1 | 10970790
MAR03616: RE3235R | 3(S)-hydroxy-cis-15-tetracosaenoyl-CoA <=> H2O + trans,cis-2,15-tetracosadienoyl-CoA | endoplasmic reticulum | 1.1.1.35 | ELOVL1 | 10970790
MAR03617: RE3236R | H+ + NADPH + trans,cis-2,15-tetracosadienoyl-CoA <=> (15Z)-tetracosenoyl-CoA + NADP+ | endoplasmic reticulum | - | ELOVL1 | 10970790